One subsystem of output_orthofinder_from_IAI1 (PaulineGHG/aucomana), a genome-scale metabolic model of an organism or community that the file does not name: 4 reactions and 4 genes.

- D-mannonate -> 2-dehydro-3-deoxy-D-gluconate + H2O in the cytosol. mannonate hydrolase, encoded by EcHS_A4548.
- 2-dehydro-3-deoxy-D-gluconate + ATP -> H+ + 2-dehydro-3-deoxy-D-gluconate 6-phosphate + ADP in the cytosol. ketodeoxygluconokinase, encoded by EcHS_A3729.
- 2-dehydro-3-deoxy-D-gluconate 6-phosphate -> pyruvate + D-glyceraldehyde 3-phosphate in the cytosol. multifunctional 2-keto-3-deoxygluconate 6-phosphate aldolase and 2-keto-4-hydroxyglutarate aldolase and oxaloacetate decarboxylase, encoded by EcHS_A1942.
- D-mannonate + NAD+ <-> D-fructuronate + NADH + H+ in the cytosol. D-mannonate oxidoreductase, NAD-binding, encoded by EcHS_A4549.

Subsystem: D-fructuronate degradation